Cardiolipin Biosynthesis CL(a-13:0/i-15:0/17:0/25:0) (SMP0506827)

Organism: Mus musculus
Category: Metabolite Pathway / Metabolic

Description
Cardiolipin (CL) is an important component of the inner mitochondrial membrane where it constitutes about 20% of the total lipid composition. It is essential for the optimal function of numerous enzymes that are involved in mitochondrial energy metabolism (Wikipedia). Cardiolipin biosynthesis occurs mainly in the mitochondria, but there also exists an alternative synthesis route for CDP-diacylglycerol that takes place in the endoplasmic reticulum. This second route may supplement this pathway. All membrane-localized enzymes are coloured dark green in the image. First, dihydroxyacetone phosphate (or glycerone phosphate) from glycolysis is used by the cytosolic enzyme glycerol-3-phosphate dehydrogenase [NAD(+)] to synthesize sn-glycerol 3-phosphate. Second, the mitochondrial outer membrane enzyme glycerol-3-phosphate acyltransferase esterifies an acyl-group to the sn-1 position of sn-glycerol 3-phosphate to form 1-acyl-sn-glycerol 3-phosphate (lysophosphatidic acid or LPA). Third, the enzyme 1-acyl-sn-glycerol-3-phosphate acyltransferase converts LPA into phosphatidic acid (PA or 1,2-diacyl-sn-glycerol 3-phosphate) by esterifying an acyl-group to the sn-2 position of the glycerol backbone. PA is then transferred to the inner mitochondrial membrane to continue cardiolipin synthesis. Fourth, magnesium-dependent phosphatidate cytidylyltransferase catalyzes the conversion of PA into CDP-diacylglycerol. Fifth, CDP-diacylglycerol--glycerol-3-phosphate 3-phosphatidyltransferase synthesizes phosphatidylglycerophosphate (PGP). Sixth, phosphatidylglycerophosphatase and protein-tyrosine phosphatase dephosphorylates PGP to form phosphatidylglycerol (PG). Last, cardiolipin synthase catalyzes the synthesis of cardiolipin by transferring a phosphatidyl group from a second CDP-diacylglycerol to PG. It requires a divalent metal cation cofactor.

Proteins
Glycerol-3-phosphate dehydrogenase [NAD(+)], cytoplasmic (Gpd1, P13707); Glycerol-3-phosphate dehydrogenase [NAD(+)], cytoplasmic (Gpd1, Q5DTS5); 1-Acyl-sn-glycerol-3-phosphate acyltransferase epsilon (Agpat5, Q9D1E8); 1-acyl-sn-glycerol-3-phosphate acyltransferase epsilon (Agpat5, Q8CGN6); Phosphatidate cytidylyltransferase 2 (Cds2, Q99L43); Phosphatidate cytidylyltransferase 2 (Cds2, Q6NSU1); CDP-diacylglycerol--glycerol-3-phosphate 3-phosphatidyltransferase, mitochondrial (Pgs1, Q8BHF7); CDP-diacylglycerol--glycerol-3-phosphate 3-phosphatidyltransferase, mitochondrial (Pgs1, Q8R4R7); Phosphatidylglycerophosphatase and protein-tyrosine phosphatase 1 (Ptpmt1, Q66GT5); Phosphatidylglycerophosphatase and protein-tyrosine phosphatase 1 (Ptpmt1, Q9D622); Glycerol-3-phosphate acyltransferase; Cardiolipin synthase

Genes in the diagram
Gpam, Crls1

Metabolites
Anteisotridecanoyl-CoA; CDP-DG(a-13:0/i-15:0); Coenzyme A; Cytidine monophosphate; Cytidine triphosphate; Dihydroxyacetone phosphate; Glycerol 3-phosphate; Hydrogen Ion; Isopentadecanoyl-CoA; LysoPA(a-13:0/0:0); NAD; NADH; PA(a-13:0/i-15:0); PG(16:0/16:0); PGP(a-13:0/i-15:0); Phosphate; Pyrophosphate; Water

Reactions among these elements
1. Dihydroxyacetone phosphate + NADH => Glycerol 3-phosphate + NAD; catalysed by Glycerol-3-phosphate dehydrogenase [NAD(+)], cytoplasmic (Gpd1)
2. Anteisotridecanoyl-CoA + Glycerol 3-phosphate => Coenzyme A + LysoPA(a-13:0/0:0); catalysed by Glycerol-3-phosphate acyltransferase
3. LysoPA(a-13:0/0:0) + Isopentadecanoyl-CoA => PA(a-13:0/i-15:0) + Coenzyme A; catalysed by 1-Acyl-sn-glycerol-3-phosphate acyltransferase epsilon
4. Cytidine triphosphate + PA(a-13:0/i-15:0) => Pyrophosphate + CDP-DG(a-13:0/i-15:0); catalysed by Phosphatidate cytidylyltransferase 2
5. CDP-DG(a-13:0/i-15:0) + Glycerol 3-phosphate => PGP(a-13:0/i-15:0) + Cytidine monophosphate; catalysed by CDP-diacylglycerol--glycerol-3-phosphate 3-phosphatidyltransferase, mitochondrial

References
PMID 3027100, PMID 3755721, PMID 3015943, PMID 1721057, PMID 16682971, PMID 16141072